One subsystem of Lactobacillus delbrueckii subsp. lactis strain KCTC 3034 (Tjmoutinho/Lactobacillus), a genome-scale metabolic model of Lactobacillus delbrueckii subsp. lactis: 14 reactions and 12 genes.
The model file names no subsystems; reactions are grouped by the subsystem or pathway that their identifiers have in BiGG, VMH, KEGG or MetaCyc, so a group may be only a fragment of its pathway.

1. acetyl-CoA:L-serine O-acetyltransferase, EC 2.3.1.30
   Acetyl-CoA + L-Serine => CoA + O-Acetyl-L-serine  (cytosol)
   Genes: 29397_._17_._peg_._1789

2. O3-acetyl-L-serine:hydrogen-sulfide 2-amino-2-carboxyethyltransferase, EC 2.5.1.47, 2.5.1.65
   H2S + O-Acetyl-L-serine => Acetate + L-Cysteine  (cytosol)
   Genes: 29397_._17_._peg_._1973

3. O-Acetyl-L-homoserine succinate-lyase (adding cysteine), EC 2.5.1.48
   L-Cysteine + O-Acetyl-L-homoserine <=> Acetate + H+ + Cystathionine  (cytosol)
   Genes: 29397_._17_._peg_._1945

4. L-Cysteine hydrogen-sulfide-lyase (deaminating; pyruvate-forming), EC 4.1.99.1, 4.4.1.1, 4.4.1.28
   H2O + L-Cysteine => NH3 + Pyruvate + H+ + H2S  (cytosol)
   Genes: 29397_._17_._peg_._1788

5. O4-succinyl-L-homoserine:hydrogen sulfide S-(3-amino-3-carboxypropyl)transferase, EC 2.5.1.-, 2.5.1.48
   H2S + O-Succinyl-L-homoserine => Succinate + Homocysteine  (cytosol)
   Genes: 29397_._17_._peg_._846

6. S-Adenosyl-L-methionine:L-homocysteine S-methyltransferase, EC 2.1.1.10
   S-Adenosyl-L-methionine + Homocysteine => S-Adenosyl-homocysteine + L-Methionine + H+  (cytosol)
   Genes: 29397_._17_._peg_._779

7. S-Adenosyl-L-homocysteine homocysteinylribohydrolase, EC 3.2.2.9
   H2O + S-Adenosyl-homocysteine <=> Adenine + S-Ribosylhomocysteine  (cytosol)
   Genes: 29397_._17_._peg_._1232 and 29397_._17_._peg_._1232

8. Methylthioadenosine methylthioribohydrolase, EC 3.2.2.16, 3.2.2.9
   H2O + 5-Methylthioadenosine <=> Adenine + 5-Methylthio-D-ribose  (cytosol)
   Genes: 29397_._17_._peg_._1232 and 29397_._17_._peg_._1232

9. ATP:L-methionine S-adenosyltransferase, EC 2.5.1.6
   H2O + ATP + L-Methionine => Phosphate + PPi + S-Adenosyl-L-methionine + H+  (cytosol)
   Genes: 29397_._17_._peg_._2031

10. O-acetyl-L-homoserine:hydrogen sulfide S-(3-amino-3-carboxypropyl)transferase, EC 2.5.1.49, 4.2.99.10
   H2S + O-Acetyl-L-homoserine => Acetate + Homocysteine  (cytosol)
   Genes: 29397_._17_._peg_._846

11. O-acetyl-L-homoserine acetate-lyase (L-homocysteine forming)
   H2S2O3 + O-Acetyl-L-homoserine + trdrd => Acetate + H+ + Sulfite + Homocysteine + trdox  (cytosol)
   Genes: 29397_._17_._peg_._846

12. 3-Mercaptolactate:NAD+ oxidoreductase, EC 1.1.1.27
   NAD + 3-Mercaptolactate <=> NADH + H+ + Mercaptopyruvate  (cytosol)
   Genes: 29397_._17_._peg_._557 or 29397_._17_._peg_._578

13. Succinyl-CoA:L-homoserine O-succinyltransferase, EC 2.3.1.46
   Succinyl-CoA + L-Homoserine => CoA + O-Succinyl-L-homoserine  (cytosol)
   Genes: 29397_._17_._peg_._1617 or 29397_._17_._peg_._1971

14. O-Succinyl-L-homoserine succinate-lyase (deaminating; 2-oxobutanoate-forming), EC 2.5.1.48, 4.3.1.-
   H2O + O-Succinyl-L-homoserine => NH3 + Succinate + H+ + 2-Oxobutyrate  (cytosol)
   Genes: 29397_._17_._peg_._1945

Genes: 29397_._17_._peg_._1789, 29397_._17_._peg_._1232, 29397_._17_._peg_._779, 29397_._17_._peg_._1973, 29397_._17_._peg_._846, 29397_._17_._peg_._1788, 29397_._17_._peg_._2031, 29397_._17_._peg_._1945, 29397_._17_._peg_._557, 29397_._17_._peg_._578, 29397_._17_._peg_._1617, 29397_._17_._peg_._1971

Subsystem: Cysteine and methionine metabolism